693988.0 (lanl/friendlyNets): Transport
Organism: Bilophila sp. 4_1_30
101 reactions and 189 genes.
The model file names no subsystems; reactions are grouped by the subsystem or pathway that their identifiers have in BiGG, VMH, KEGG or MetaCyc, so a group may be only a fragment of its pathway.

- H+ [extracellular space] + Fumarate [extracellular space] <=> Fumarate [cytosol] + H+ [cytosol]. Transport of dicarboxylates, extracellular (EC 2.A.56.-.-), encoded by EGW44720.1 or EGW46067.1 or EGW44249.1 or EGW44549.1 or EGW44183.1 or EGW45789.1 or EGW44248.1 or EGW44101.1 or EGW44145.1 or EGW44102.1 or EGW42652.1 or EGW44810.1 or EGW46090.1 or EGW46064.1 or EGW42119.1.
- Urea [extracellular space] <=> Urea [cytosol]. Urea transport via facilitate diffusion, encoded by EGW43614.1.
- H2 [cytosol] + Ubiquinone-8 [cytosol] + 2 H+ [cytosol] => Ubiquinol-8 [cytosol] + 2 H+ [extracellular space]. hydrogenase (ubiquinone-8: 2 protons) (periplasm) (EC 1.18.99.1), encoded by EGW43717.1.
- Succinate [extracellular space] + H+ [extracellular space] <=> Succinate [cytosol] + H+ [cytosol]. Transport of succinate, extracellular (EC 2.A.56.-.-), encoded by EGW44720.1 or EGW46067.1 or EGW44249.1 or EGW44549.1 or EGW44183.1 or EGW45789.1 or EGW44248.1 or EGW44101.1 or EGW44145.1 or EGW44102.1 or EGW42652.1 or EGW44810.1 or EGW46090.1 or EGW46064.1 or EGW42119.1.
- L-methionine R-oxide [extracellular space] + H2O [cytosol] + ATP [cytosol] => L-methionine R-oxide [cytosol] + ADP [cytosol] + Phosphate [cytosol] + H+ [cytosol]. L-methionine R-oxide transport via ABC system, encoded by EGW42713.1 and (EGW42687.1 or EGW42714.1).
- Pb [cytosol] + H2O [cytosol] + ATP [cytosol] => Pb [extracellular space] + ADP [cytosol] + Phosphate [cytosol] + H+ [cytosol]. Lead (Pb+2) ABC transporter, encoded by EGW45237.1 or EGW45935.1 or EGW43890.1.
- Xylose [extracellular space] + H2O [cytosol] + ATP [cytosol] => Xylose [cytosol] + ADP [cytosol] + Phosphate [cytosol] + H+ [cytosol]. D-xylose transport via ABC system, encoded by EGW42135.1.
- ARSENOBETAINE [extracellular space] + H+ [extracellular space] <=> ARSENOBETAINE [cytosol] + H+ [cytosol]. arsenobetaine transport in via proton symport, encoded by EGW44040.1.
- PPi [cytosol] + H+ [cytosol] => PPi [extracellular space] + H+ [extracellular space]. phosphate ABC transporter permease protein, encoded by EGW46059.1 or EGW45532.1.
- Putrescine [extracellular space] + H+ [extracellular space] => Putrescine [cytosol] + H+ [cytosol]. Transport of putrescine, extracellular, encoded by EGW45955.1.
- L-Proline [extracellular space] + Na+ [extracellular space] <=> L-Proline [cytosol] + Na+ [cytosol]. Na+/Proline-L symporter, encoded by EGW45429.1.
- Cd2+ [cytosol] + H2O [cytosol] + ATP [cytosol] => Cd2+ [extracellular space] + ADP [cytosol] + Phosphate [cytosol] + H+ [cytosol]. Cadmium-translocating P-type ATPase (EC 3.6.3.3, 3.6.3.46, 3.A.3.-.-), encoded by EGW45237.1 or EGW45935.1 or EGW43890.1.
- Cbl [extracellular space] + H2O [cytosol] + ATP [cytosol] => Cbl [cytosol] + ADP [cytosol] + Phosphate [cytosol] + H+ [cytosol]. Cob(1)alamin transport via ABC system (periplasm) (EC 3.6.3.33), encoded by EGW43608.1.
- Glycerol-3-phosphate [extracellular space] + H2O [cytosol] + ATP [cytosol] => ADP [cytosol] + Phosphate [cytosol] + H+ [cytosol] + Glycerol-3-phosphate [cytosol]. ATP phosphohydrolase (glycerol-3-phosphate-importing) (EC 3.6.3.20, 7.6.2.j), encoded by EGW45181.1 or EGW45182.1 or EGW45183.1.
- L-Glutamate [extracellular space] + Na+ [extracellular space] <=> L-Glutamate [cytosol] + Na+ [cytosol]. Na+/glutamate symport, encoded by EGW42951.1 or EGW43979.1 or EGW44679.1.
- L-Glutamate [extracellular space] + H+ [extracellular space] <=> L-Glutamate [cytosol] + H+ [cytosol]. GLUt2, encoded by EGW42951.1 or EGW43979.1 or EGW44679.1.
- Ca2+ [cytosol] + H+ [extracellular space] <=> Ca2+ [extracellular space] + H+ [cytosol]. calcium transport in/out via proton antiporter (EC 2.A.19.-.-), encoded by EGW42485.1.
- L-Leucine [extracellular space] + H2O [cytosol] + ATP [cytosol] => L-Leucine [cytosol] + ADP [cytosol] + Phosphate [cytosol] + H+ [cytosol]. nonpolar-amino-acid-transporting ATPase (EC 3.6.3.22), encoded by EGW45200.1 or EGW43637.1 or EGW42972.1 or EGW42977.1 or EGW44369.1 or EGW45141.1 or EGW42967.1 or EGW44366.1 or EGW43649.1 or EGW45197.1 or EGW42986.1 or EGW45144.1 or EGW43648.1 or EGW45142.1 or EGW44368.1 or EGW45199.1 or EGW42978.1 or EGW43651.1 or EGW42928.1 or EGW42968.1 or EGW43650.1 or EGW44367.1 or EGW45198.1 or EGW45143.1 or EGW45140.1 or EGW45201.1 or EGW43865.1 or EGW43638.1 or EGW44370.1 or EGW43633.1 or EGW42973.1.
- H+ [extracellular space] + L-Leucine [extracellular space] <=> H+ [cytosol] + L-Leucine [cytosol]. Branched chain amino acid:H+ symporter (Leucine), encoded by EGW44994.1 or EGW46045.1.
- Cys-Gly [extracellular space] + H2O [cytosol] + ATP [cytosol] => Cys-Gly [cytosol] + ADP [cytosol] + Phosphate [cytosol] + H+ [cytosol]. oligopeptide-transporting ATPase (EC 3.6.3.23, 3.A.1.5.-), encoded by EGW43258.1.
- GLCN [extracellular space] + H+ [extracellular space] <=> GLCN [cytosol] + H+ [cytosol]. D-gluconate transport via proton symport, reversible, encoded by EGW43993.1.
- NH3 [extracellular space] <=> NH3 [cytosol]. Ammonia transport via diffusion, encoded by EGW43613.1.
- L-Arginine [extracellular space] + Ornithine [cytosol] <=> Ornithine [extracellular space] + L-Arginine [cytosol]. arginine/ornithine antiporter (periplasm), encoded by EGW43964.1.
- Ni2+ [extracellular space] + H2O [cytosol] + ATP [cytosol] => Ni2+ [cytosol] + ADP [cytosol] + Phosphate [cytosol] + H+ [cytosol]. nickel transport via ABC system (EC 3.6.3.24, 7.2.2.i), encoded by EGW42626.1 or EGW43956.1 or EGW43954.1 or EGW42624.1 or EGW42654.1 or EGW42655.1 or EGW43957.1 or EGW43955.1 or EGW42625.1.
- hexanesulfonate [extracellular space] + H2O [cytosol] + ATP [cytosol] => hexanesulfonate [cytosol] + ADP [cytosol] + Phosphate [cytosol] + H+ [cytosol]. hexanesulfonate transport via ABC system, encoded by (EGW43932.1 or EGW44305.1 or EGW44271.1 or EGW42995.1 or EGW42662.1) and EGW42114.1.
- K+ [extracellular space] + H+ [extracellular space] <=> K+ [cytosol] + H+ [cytosol]. potassium irreversible transport via proton symporter (EC 2.A.37.-.-), encoded by EGW45634.1 or EGW45649.1.
- Phosphate [extracellular space] + H2O [cytosol] + ATP [cytosol] => ADP [cytosol] + 2 Phosphate [cytosol] + H+ [cytosol]. phosphate-transporting ATPase (EC 3.6.3.27, 3.A.1.7.-, 7.3.2.1), encoded by EGW43280.1 or EGW42297.1 or EGW42296.1 or EGW43282.1 or EGW42300.1 or EGW45561.1 or EGW45583.1 or EGW42115.1 or EGW45278.1 or EGW43281.1 or EGW42295.1.
- L-Methionine [extracellular space] + H2O [cytosol] + ATP [cytosol] => ADP [cytosol] + Phosphate [cytosol] + L-Methionine [cytosol] + H+ [cytosol]. nonpolar-amino-acid-transporting ATPase (EC 3.6.3.22), encoded by EGW42712.1 or (EGW42713.1 and (EGW42687.1 or EGW42714.1)).
- 0.5 O2 [cytosol] + 2.5 H+ [cytosol] + Ubiquinol-8 [cytosol] => H2O [cytosol] + 2.5 H+ [extracellular space] + Ubiquinone-8 [cytosol]. cytochrome oxidase bo3 (ubiquinol-8: 2.5 protons), encoded by EGW43716.1 and EGW43717.1.
- Zn2+ [extracellular space] + H2O [cytosol] + ATP [cytosol] => Zn2+ [cytosol] + ADP [cytosol] + Phosphate [cytosol] + H+ [cytosol]. zinc transport via ABC system (EC 3.A.1.15.-, 7.2.2.s), encoded by EGW43196.1 or EGW43197.1.
- Choline [extracellular space] + H2O [cytosol] + ATP [cytosol] => ADP [cytosol] + Phosphate [cytosol] + H+ [cytosol] + Choline [cytosol]. choline transport via ABC system, encoded by EGW44430.1.
- H+ [extracellular space] + Choline [extracellular space] <=> H+ [cytosol] + Choline [cytosol]. choline transport via proton symport (periplasm), encoded by EGW43579.1 or EGW43064.1.
- L-Isoleucine [extracellular space] + H+ [extracellular space] <=> H+ [cytosol] + L-Isoleucine [cytosol]. Branched chain amino acid:H+ symporter (Isoleucine), encoded by EGW44994.1 or EGW46045.1.
- ethanesulfonate [extracellular space] + H2O [cytosol] + ATP [cytosol] => ethanesulfonate [cytosol] + ADP [cytosol] + Phosphate [cytosol] + H+ [cytosol]. ethanesulfonate transport via ABC system, encoded by (EGW43932.1 or EGW44305.1 or EGW44271.1 or EGW42995.1 or EGW42662.1) and EGW42114.1.
- Taurine [extracellular space] + H2O [cytosol] + ATP [cytosol] => Taurine [cytosol] + ADP [cytosol] + Phosphate [cytosol] + H+ [cytosol]. ATP phosphohydrolase (taurine-importing) (EC 3.6.3.36, 3.A.1.17.-), encoded by EGW43623.1 or ((EGW43932.1 or EGW44305.1 or EGW44271.1 or EGW42995.1 or EGW42662.1) and EGW42114.1).
- PAN [extracellular space] + Na+ [extracellular space] <=> PAN [cytosol] + Na+ [cytosol]. Pantothenate sodium symporter (periplasm), encoded by EGW45239.1.
- Carnitine [extracellular space] + H+ [extracellular space] <=> Carnitine [cytosol] + H+ [cytosol]. L-carnitine outward transport (H+ antiport), encoded by EGW43064.1.
- D-Methionine [extracellular space] + H2O [cytosol] + ATP [cytosol] => D-Methionine [cytosol] + ADP [cytosol] + Phosphate [cytosol] + H+ [cytosol]. D-methionine transport via ABC system (EC 7.4.2.j), encoded by EGW42713.1 and (EGW42687.1 or EGW42714.1).
- L-Aspartate [extracellular space] + H+ [extracellular space] <=> L-Aspartate [cytosol] + H+ [cytosol]. Aspartate-H+ symport, encoded by EGW42951.1 or EGW43979.1 or EGW44679.1.
- Formate [cytosol] + 3 H+ [cytosol] + Ubiquinone-8 [cytosol] => CO2 [cytosol] + 2 H+ [extracellular space] + Ubiquinol-8 [cytosol]. formate dehydrogenase (quinone-8: 2 protons) (EC 1.2.2.1), encoded by EGW43536.1 and (EGW43548.1 or EGW44396.1 or EGW44406.1 or EGW44397.1 or EGW43535.1 or EGW43549.1) and (EGW44475.1 or EGW43469.1).
- Gly-Cys [extracellular space] + H2O [cytosol] + ATP [cytosol] => ADP [cytosol] + Phosphate [cytosol] + H+ [cytosol] + Gly-Cys [cytosol]. Gly-Cys ABC transporters (EC 3.A.1.5.-), encoded by EGW44154.1 or EGW44975.1 or EGW44155.1 or EGW43132.1.
- H2O [cytosol] + ATP [cytosol] + Putrescine [extracellular space] => ADP [cytosol] + Phosphate [cytosol] + H+ [cytosol] + Putrescine [cytosol]. putrescine transport via ABC system (EC 3.6.3.31), encoded by EGW45742.1 or EGW45741.1 or EGW45761.1 or EGW45743.1 or EGW45180.1.
- Heme [extracellular space] + H2O [cytosol] + ATP [cytosol] => Heme [cytosol] + ADP [cytosol] + Phosphate [cytosol] + H+ [cytosol]. Heme transport via ABC system, encoded by EGW45918.1 or EGW45919.1 or EGW45917.1.
- Glycine [extracellular space] + Na+ [extracellular space] <=> Glycine [cytosol] + Na+ [cytosol]. glycine transport in via sodium symport (periplasm), encoded by EGW45249.1.
- H2O [cytosol] + ATP [cytosol] + K+ [extracellular space] => ADP [cytosol] + Phosphate [cytosol] + H+ [cytosol] + K+ [cytosol]. K(+)-importing ATPase (EC 3.6.3.10, 3.6.3.12, 7.2.2.d), encoded by EGW46005.1 or EGW46004.1 or EGW46003.1.
- Fe2+ [cytosol] <=> Fe2+ [extracellular space]. iron (II) transport via diffusion (extracellular to periplasm), encoded by EGW44978.1 or EGW43892.1 or EGW42560.1.
- L-Lactate [extracellular space] + H+ [extracellular space] <=> L-Lactate [cytosol] + H+ [cytosol]. L-lactate reversible transport via proton symport, encoded by EGW44891.1 or EGW44566.1 or EGW44569.1.
- Isethionate [extracellular space] + H2O [cytosol] + ATP [cytosol] => Isethionate [cytosol] + ADP [cytosol] + Phosphate [cytosol] + H+ [cytosol]. Isethionate transport via ABC system, encoded by (EGW43932.1 or EGW44305.1 or EGW44271.1 or EGW42995.1 or EGW42662.1) and EGW42114.1.
- butanesulfonate [extracellular space] + H2O [cytosol] + ATP [cytosol] => butanesulfonate [cytosol] + ADP [cytosol] + Phosphate [cytosol] + H+ [cytosol]. butanesulfonate transport via ABC system, encoded by (EGW43932.1 or EGW44305.1 or EGW44271.1 or EGW42995.1 or EGW42662.1) and EGW42114.1.
- Phosphate [cytosol] + H+ [cytosol] => Phosphate [extracellular space] + H+ [extracellular space]. Inorganic phosphate transporter (EC 2.A.20.-.-), encoded by EGW46059.1 or EGW45532.1.
- L-Tryptophan [extracellular space] + H+ [extracellular space] <=> L-Tryptophan [cytosol] + H+ [cytosol]. L-tryptophan transport in via proton symport (EC 2.A.3.1.-), encoded by EGW42570.1.
- H2O [cytosol] + ATP [cytosol] + fe3 [extracellular space] => ADP [cytosol] + Phosphate [cytosol] + H+ [cytosol] + fe3 [cytosol]. ATP phosphohydrolase (ferric-ion-transporting) (EC 3.6.3.30, 7.2.2.e), encoded by EGW43911.1.
- H+ [cytosol] + Na+ [extracellular space] <=> H+ [extracellular space] + Na+ [cytosol]. Proton sodium antiport, encoded by EGW44678.1 or ((EGW44516.1 or EGW42665.1 or EGW43987.1 or EGW46047.1 or EGW45231.1 or EGW43487.1) and (EGW43410.1 or EGW42864.1)) or EGW43410.1 or EGW42864.1 or EGW42485.1.
- Nitrate [cytosol] + 2 H+ [cytosol] + Menaquinol 8 [cytosol] <=> H2O [cytosol] + 2 H+ [extracellular space] + Nitrite [cytosol] + Menaquinone 8 [cytosol]. Nitrate reductase (Menaquinol-8) (periplasm), encoded by EGW44308.1 and EGW44309.1 and EGW44307.1 and EGW44256.1.
- Cytochrome-C-red [cytosol] + 3 H+ [extracellular space] + Nitrate [cytosol] <=> Cytochrome-C-ox [cytosol] + H2O [cytosol] + Nitrite [cytosol]. Nitrate reductase cytochrome-c type (2 protons translocated), encoded by EGW44309.1 or EGW44307.1 or EGW44308.1 or EGW42262.1 or EGW42264.1 or EGW42265.1 or EGW44256.1.
- BET [extracellular space] + H+ [extracellular space] <=> BET [cytosol] + H+ [cytosol]. Glycine betaine transport via proton symport, reversible (EC 2.A.1.6.-), encoded by EGW44040.1 or EGW43064.1.
- Phosphonate [extracellular space] + H2O [cytosol] + ATP [cytosol] => Phosphonate [cytosol] + ADP [cytosol] + Phosphate [cytosol] + H+ [cytosol]. phosphonate-transporting ATPase (EC 3.6.3.28, 7.3.2.2), encoded by EGW43835.1 or EGW43836.1 or EGW43834.1.
- Co2+ [cytosol] <=> Co2+ [extracellular space]. cobalt (Co+2) transport via diffusion (extracellular to periplasm), encoded by EGW42104.1.
- 2 H+ [cytosol] + Nitrate [cytosol] + Ubiquinol-8 [cytosol] => H2O [cytosol] + 2 H+ [extracellular space] + Nitrite [cytosol] + Ubiquinone-8 [cytosol]. Nitrate reductase (Ubiquinol-8) (periplasm) (EC 1.7.99.4), encoded by (EGW44308.1 and EGW44309.1 and EGW44307.1 and EGW44256.1) or (EGW42265.1 and EGW42264.1).
- L-Methionine S-oxide [extracellular space] + H2O [cytosol] + ATP [cytosol] => ADP [cytosol] + Phosphate [cytosol] + H+ [cytosol] + L-Methionine S-oxide [cytosol]. L-methionine S-oxide transport via ABC system, encoded by EGW42713.1 and (EGW42687.1 or EGW42714.1).
- Cl- [cytosol] <=> Cl- [extracellular space]. chloride (Cl-1) transport via diffusion (extracellular to periplasm), encoded by EGW45138.1 or EGW45138.1.
- Hg2+ [cytosol] + H2O [cytosol] + ATP [cytosol] => Hg2+ [extracellular space] + ADP [cytosol] + Phosphate [cytosol] + H+ [cytosol]. Mercury (Hg+2) ABC transporter (periplasm), encoded by EGW45237.1 or EGW45935.1 or EGW43890.1.
- D-Malate [extracellular space] + H+ [extracellular space] <=> D-Malate [cytosol] + H+ [cytosol]. D-malate transport in via proton symport, encoded by EGW44720.1.
- L-Cysteate [extracellular space] + H2O [cytosol] + ATP [cytosol] => L-Cysteate [cytosol] + ADP [cytosol] + Phosphate [cytosol] + H+ [cytosol]. cysteate transport via ABC system, encoded by (EGW43932.1 or EGW44305.1 or EGW44271.1 or EGW42995.1 or EGW42662.1) and EGW42114.1.
- Fe(III)dicitrate [extracellular space] + H2O [cytosol] + ATP [cytosol] => Fe(III)dicitrate [cytosol] + ADP [cytosol] + Phosphate [cytosol] + H+ [cytosol]. Fe(III)dicitrate-ABC transport (EC 3.6.3.34, 7.2.2.r), encoded by EGW43961.1.
- Phosphate [extracellular space] + 3 Na+ [extracellular space] <=> Phosphate [cytosol] + 3 Na+ [cytosol]. phosphate transport in/out via three Na+ symporter (EC 2.A.58.-.-), encoded by EGW43967.1.
- MOPS [extracellular space] + H2O [cytosol] + ATP [cytosol] => MOPS [cytosol] + ADP [cytosol] + Phosphate [cytosol] + H+ [cytosol]. MOPS transport via ABC system, encoded by (EGW43932.1 or EGW44305.1 or EGW44271.1 or EGW42995.1 or EGW42662.1) and EGW42114.1.
- 0.5 O2 [cytosol] + 2 H+ [cytosol] + Menaquinol 8 [cytosol] => H2O [cytosol] + 2 H+ [extracellular space] + Menaquinone 8 [cytosol]. cytochrome oxidase bd (menaquinol-8: 2 protons) (periplasm), encoded by EGW43717.1 or EGW43716.1.
- Sulfoacetate [extracellular space] + H2O [cytosol] + ATP [cytosol] => Sulfoacetate [cytosol] + ADP [cytosol] + Phosphate [cytosol] + H+ [cytosol]. sulfoacetate transport via ABC system, encoded by (EGW43932.1 or EGW44305.1 or EGW44271.1 or EGW42995.1 or EGW42662.1) and EGW42114.1.
- L-Fucose [extracellular space] + H+ [extracellular space] <=> L-Fucose [cytosol] + H+ [cytosol]. L-fucose transport via proton symport, encoded by EGW42098.1.
- Sulfate [extracellular space] + H+ [extracellular space] <=> Sulfate [cytosol] + H+ [cytosol]. sulfate transport in via proton symport (EC 2.A.53.-.-), encoded by EGW45372.1 or EGW42341.1.
- H2O [cytosol] + ATP [cytosol] + L-Isoleucine [extracellular space] => ADP [cytosol] + Phosphate [cytosol] + H+ [cytosol] + L-Isoleucine [cytosol]. nonpolar-amino-acid-transporting ATPase (EC 3.6.3.22), encoded by EGW45200.1 or EGW43637.1 or EGW42972.1 or EGW42977.1 or EGW44369.1 or EGW45141.1 or EGW42967.1 or EGW44366.1 or EGW43649.1 or EGW45197.1 or EGW42986.1 or EGW45144.1 or EGW43648.1 or EGW45142.1 or EGW44368.1 or EGW45199.1 or EGW42978.1 or EGW43651.1 or EGW42928.1 or EGW42968.1 or EGW43650.1 or EGW44367.1 or EGW45198.1 or EGW45143.1 or EGW45140.1 or EGW45201.1 or EGW43865.1 or EGW43638.1 or EGW44370.1 or EGW43633.1 or EGW42973.1.
- Vitamin B12 [extracellular space] + H2O [cytosol] + ATP [cytosol] => Vitamin B12 [cytosol] + ADP [cytosol] + Phosphate [cytosol] + H+ [cytosol]. Vitamin ABC transport, encoded by EGW43608.1.
- L-Valine [extracellular space] + H+ [extracellular space] <=> H+ [cytosol] + L-Valine [cytosol]. L-valine transport in via proton symport, encoded by EGW44994.1 or EGW46045.1.
- methanesulfonate [extracellular space] + H2O [cytosol] + ATP [cytosol] => methanesulfonate [cytosol] + ADP [cytosol] + Phosphate [cytosol] + H+ [cytosol]. methanesulfonate transport via ABC system, encoded by (EGW43932.1 or EGW44305.1 or EGW44271.1 or EGW42995.1 or EGW42662.1) and EGW42114.1.
- Uracil [extracellular space] + H+ [extracellular space] <=> H+ [cytosol] + Uracil [cytosol]. Uracil permease (EC 2.A.40.-.-), encoded by EGW44805.1 or EGW44805.1.
- H2O [cytosol] + ATP [cytosol] + L-Valine [extracellular space] => ADP [cytosol] + Phosphate [cytosol] + H+ [cytosol] + L-Valine [cytosol]. nonpolar-amino-acid-transporting ATPase (EC 3.6.3.22), encoded by EGW45200.1 or EGW43637.1 or EGW42972.1 or EGW42977.1 or EGW44369.1 or EGW45141.1 or EGW42967.1 or EGW44366.1 or EGW43649.1 or EGW45197.1 or EGW42986.1 or EGW45144.1 or EGW43648.1 or EGW45142.1 or EGW44368.1 or EGW45199.1 or EGW42978.1 or EGW43651.1 or EGW42928.1 or EGW42968.1 or EGW43650.1 or EGW44367.1 or EGW45198.1 or EGW45143.1 or EGW45140.1 or EGW45201.1 or EGW43865.1 or EGW43638.1 or EGW44370.1 or EGW43633.1 or EGW42973.1.
- mql7 [cytosol] + H+ [cytosol] + 2 Cytochrome c3+ [cytosol] <=> Menaquinone 7 [cytosol] + 3 H+ [extracellular space] + 2 Cytochrome c2+ [cytosol]. cytochrome-c reductase (menaquinol 7: 3 protons) (EC 1.10.2.2), encoded by EGW42361.1.
- K+ [extracellular space] <=> K+ [cytosol]. Potassium uptake (EC 1.A.1.-.-), encoded by EGW45091.1 or EGW43885.1.
- CELB [extracellular space] + Phosphoenolpyruvate [cytosol] <=> cellobiose 6-phoshate [cytosol] + Pyruvate [cytosol]. cellobiose transport via PEP:Pyr PTS, encoded by EGW44357.1.
- L-Lysine [cytosol] + H+ [extracellular space] <=> L-Lysine [extracellular space] + H+ [cytosol]. L-lysine transport out via proton antiport reversible, encoded by EGW44970.1 or EGW42722.1 or EGW42897.1 or EGW42475.1.
- GSH [extracellular space] + H2O [cytosol] + ATP [cytosol] => ADP [cytosol] + Phosphate [cytosol] + GSH [cytosol] + H+ [cytosol]. Reduced glutathione via ABC system (periplasm) (EC 7.4.2.i), encoded by EGW44297.1 or EGW44296.1 or EGW44294.1 or EGW44295.1.
- Calomide [extracellular space] + H2O [cytosol] + ATP [cytosol] => ADP [cytosol] + Phosphate [cytosol] + H+ [cytosol] + Calomide [cytosol]. Adenosylcobalamin transport via ABC system (periplasm) (EC 3.6.3.33), encoded by EGW43608.1.
- Ala-Ala [extracellular space] + H2O [cytosol] + ATP [cytosol] => ADP [cytosol] + Phosphate [cytosol] + H+ [cytosol] + Ala-Ala [cytosol]. D-alanyl-D-alanine (DalaDala) transport via ABC system (periplasm) (EC 3.6.3.23), encoded by EGW43258.1.
- H2O [cytosol] => H2O [extracellular space]. H2Ot5, no gene assigned.
- O2 [extracellular space] <=> O2 [cytosol]. O2 transport via diffusion, no gene assigned.
- CO2 [extracellular space] <=> CO2 [cytosol]. CO2 transporter via diffusion, no gene assigned.
- Mn2+ [extracellular space] + H+ [extracellular space] => Mn2+ [cytosol] + H+ [cytosol]. manganese transport in via proton symport (EC 2.A.55.-.-), no gene assigned.
- H2O [cytosol] + ATP [cytosol] + BIOT [extracellular space] => ADP [cytosol] + Phosphate [cytosol] + H+ [cytosol] + BIOT [cytosol]. Biotin ABC transporter, no gene assigned.
- H+ [extracellular space] + Folate [extracellular space] => H+ [cytosol] + Folate [cytosol]. folate transport via proton simport, no gene assigned.
- H2O [cytosol] + ATP [cytosol] + Thiamin [extracellular space] => ADP [cytosol] + Phosphate [cytosol] + H+ [cytosol] + Thiamin [cytosol]. thiamine transport via ABC system (EC 7.6.2.p), no gene assigned.
- 1,2-Diacyl-sn-glycerol dioctadecanoyl [extracellular space] => 1,2-Diacyl-sn-glycerol dioctadecanoyl [cytosol]. 1,2 diacylglycerol transport via flipping (periplasm to cytoplasm, n-C18:0), no gene assigned.
- Cu2+ [extracellular space] + H2O [cytosol] + ATP [cytosol] => Cu2+ [cytosol] + ADP [cytosol] + Phosphate [cytosol] + H+ [cytosol]. Copper transport via ABC system, encoded by EGW45237.1 or EGW45935.1 or EGW43890.1.
- H2O [cytosol] + ATP [cytosol] + Cu2+ [cytosol] => ADP [cytosol] + Phosphate [cytosol] + Cu2+ [extracellular space] + H+ [cytosol]. Copper-transporting ATPase (EC 3.6.3.-, 3.6.3.4, 3.A.3.-.-), encoded by EGW45237.1 or EGW45935.1 or EGW43890.1.
- Spermidine [extracellular space] + H2O [cytosol] + ATP [cytosol] => ADP [cytosol] + Phosphate [cytosol] + H+ [cytosol] + Spermidine [cytosol]. spermidine transport via ABC system (EC 3.6.3.31), encoded by EGW45742.1 or EGW45741.1 or EGW45761.1 or EGW45743.1 or EGW45180.1.
- H+ [extracellular space] + Spermidine [cytosol] <=> H+ [cytosol] + Spermidine [extracellular space]. spermidine transport in via proton antiport, encoded by EGW45437.1 or EGW45436.1.
- Mg [cytosol] <=> Mg [extracellular space]. magnesium transport in/out via permease (no H+) (EC 1.A.35.-.-), encoded by EGW42104.1.
- H2O [cytosol] + ATP [cytosol] + Mg [extracellular space] => ADP [cytosol] + Phosphate [cytosol] + H+ [cytosol] + Mg [cytosol]. Mg2+-importing ATPase (EC 3.6.3.2, 7.2.2.m), no gene assigned.
- 2 H+ [cytosol] + Mg [extracellular space] => 2 H+ [extracellular space] + Mg [cytosol]. magnesium (Mg+2) transport in/out via proton antiport (periplasm), no gene assigned.
- L-Glutamine [extracellular space] + H2O [cytosol] + ATP [cytosol] => ADP [cytosol] + Phosphate [cytosol] + L-Glutamine [cytosol] + H+ [cytosol]. ATP phosphohydrolase (polar-amino-acid-importing) (EC 3.6.3.21, 7.4.2.1), encoded by EGW45371.1 or EGW43442.1 or EGW45370.1 or EGW43033.1.
- L-Glutamine [cytosol] + H+ [extracellular space] => L-Glutamine [extracellular space] + H+ [cytosol]. L-glutamine transport in via proton antiport (vacuolar), no gene assigned.